Listeria monocytogenes EGD-e SEED model (ModelSEED/ProjectNotebooks): Reactions with no subsystem (part 2 of 4)
Organism: Listeria monocytogenes EGD
764 reactions and 431 genes.

reaction | equation | compartment | EC | gene rule | PMID
rxn10220: isoheptadecanoyl-phosphatidate cytidylyltransferase | CTP + 1,2-diisoheptadecanoyl-sn-glycerol 3-phosphate ⇌ PPi + CDP-1,2-diisoheptadecanoylglycerol | cytosol | 2.7.7.41 | peg.1308 | -
rxn10259: isoheptadecanoyl-CDPdiacylglycerol:sn-glycerol-3-phosphate 3-phosphatidyltransferase | Glycerol-3-phosphate + CDP-1,2-diisoheptadecanoylglycerol ⇌ CMP + Diisoheptadecanoylphosphatidylglycerophosphate | cytosol | 2.7.8.5 | peg.1388 | -
rxn10265: isoheptadecanoyl-Phosphatidylglycerophosphate phosphohydrolase | H2O + Diisoheptadecanoylphosphatidylglycerophosphate → Phosphate + H+ + Diisoheptadecanoylphosphatidylglycerol | cytosol | 3.1.3.27 | INITIAL GAP FILLING | -
rxn10253: isoheptadecanoyl-Diacylglycerol kinase | ATP + 1,2-Diisoheptadecanoyl-sn-glycerol ⇌ ADP + 1,2-diisoheptadecanoyl-sn-glycerol 3-phosphate | cytosol | 2.7.1.107 | peg.1456 | -
rxn10205: isoheptadecanoyl-glycerol-3-phosphate O-acyltransferase | Glycerol-3-phosphate + fa11coa → CoA + 1-isoheptadecanoyl-sn-glycerol 3-phosphate | cytosol | 2.3.1.15 | peg.1276 and peg.1801 | -
rxn05459: stearyl-ACP:[acyl-carrier-protein] transferase | CoA + Octodecanoyl-ACP ⇌ strcoa + ACP | cytosol | 2.3.1.3 | peg.1800 | -
rxn10213: stearoyl-1-acylglycerol-3-phosphate O-acyltransferase | strcoa + 1-octadecanoyl-sn-glycerol 3-phosphate → CoA + 1,2-dioctadecanoyl-sn-glycerol 3-phosphate | cytosol | 2.3.1.51 | peg.1639 | -
rxn08311: CDP-diacylglycerol synthetase (n-C18:0) | CTP + 1,2-dioctadecanoyl-sn-glycerol 3-phosphate ⇌ PPi + CDP-1,2-dioctadecanoylglycerol | cytosol | 2.7.7.41 | peg.1308 | -
rxn08299: diacylglycerol kinase (n-C18:0) | ATP + 1,2-Diacyl-sn-glycerol dioctadecanoyl ⇌ ADP + 1,2-dioctadecanoyl-sn-glycerol 3-phosphate | cytosol | 2.7.1.107 | peg.1456 | -
rxn10204: stearoyl-glycerol-3-phosphate O-acyltransferase | Glycerol-3-phosphate + strcoa → CoA + 1-octadecanoyl-sn-glycerol 3-phosphate | cytosol | 2.3.1.15 | peg.1276 and peg.1801 | -
rxn08088: 1-octadecanoyl-sn-glycerol 3-phosphate O-acyltransferase (n-C18:0) | Octadecanoyl-ACP + 1-octadecanoyl-sn-glycerol 3-phosphate → ACP + 1,2-dioctadecanoyl-sn-glycerol 3-phosphate | cytosol | 2.3.1.51 | peg.1639 | -
rxn10368: Lysophospholipase L1 (2-acylglycerophosphotidate, n-C18:0) (periplasm) | H2O + 1-octadecanoyl-sn-glycerol 3-phosphate ⇌ H+ + Glycerol-3-phosphate + ocdca_C18H35O2 | cytosol | 3.1.1.5 | peg.1250 | -
rxn08547: glycerol-3-phosphate acyltransferase (C14:0) | Glycerol-3-phosphate + Myristoyl-ACP → ACP + 1-tetradecanoyl-sn-glycerol 3-phosphate | cytosol | 2.3.1.15 | peg.1276 and peg.1801 | -
rxn08084: 1-tetradecanoyl-sn-glycerol 3-phosphate O-acyltransferase (n-C14:0) | Myristoyl-ACP + 1-tetradecanoyl-sn-glycerol 3-phosphate → ACP + 1,2-ditetradecanoyl-sn-glycerol 3-phosphate | cytosol | 2.3.1.51 | peg.1639 | -
rxn08307: CDP-diacylglycerol synthetase (n-C14:0) | CTP + 1,2-ditetradecanoyl-sn-glycerol 3-phosphate ⇌ PPi + CDP-1,2-ditetradecanoylglycerol | cytosol | 2.7.7.41 | peg.1308 | -
rxn09109: Phosphatidylglycerol synthase (n-C14:0) | Glycerol-3-phosphate + CDP-1,2-ditetradecanoylglycerol ⇌ CMP + Phosphatidylglycerophosphate ditetradecanoyl | cytosol | 2.7.8.5 | peg.1388 | -
rxn08295: diacylglycerol kinase (n-C14:0) | ATP + 1,2-Diacyl-sn-glycerol ditetradecanoyl ⇌ ADP + 1,2-ditetradecanoyl-sn-glycerol 3-phosphate | cytosol | 2.7.1.107 | peg.1456 | -
rxn10212: myristoyl-1-acylglycerol-3-phosphate O-acyltransferase | Myristoyl-CoA + 1-tetradecanoyl-sn-glycerol 3-phosphate → CoA + 1,2-ditetradecanoyl-sn-glycerol 3-phosphate | cytosol | 2.3.1.51 | peg.1639 | -
rxn08818: Lysophospholipase L2 (2-acylglycerophosphotidate, n-C14:0) | H2O + 2-tetradecanoyl-sn-glycerol 3-phosphate ⇌ H+ + Glycerol-3-phosphate + Myristic acid | cytosol | 3.1.1.5 | peg.1250 | -
rxn08558: glycerol-3-phosphate dehydrogenase (demethylmenaquinone-8) | Glycerol-3-phosphate + 2-Demethylmenaquinone 8 → Glycerone-phosphate + 2-Demethylmenaquinol 8 | cytosol | 1.1.99.5 | peg.1285 | -
rxn01870: D-Fructose 1-phosphate D-glyceraldehyde-3-phosphate-lyase | D-fructose-1-phosphate ⇌ Glycerone-phosphate + D-Glyceraldehyde | cytosol | 4.1.2.13 | peg.2546 | -
rxn08528: fumarate reductase | Fumarate + 2-Demethylmenaquinol 8 ⇌ Succinate + 2-Demethylmenaquinone 8 | cytosol | 1.3.99.1 | peg.352 | -
rxn08527: fumarate reductase | Fumarate + Menaquinol 8 ⇌ Succinate + Menaquinone 8 | cytosol | 1.3.99.1 | peg.352 | -
rxn00509: Succinate-semialdehyde:NADP+ oxidoreductase | H2O + NADP + 4-Oxobutanoate ⇌ NADPH + Succinate + 2 H+ | cytosol | 1.2.1.16 | peg.906 | -
rxn09272: succinate dehydrogenase (irreversible) | Succinate + Ubiquinone-8 ⇌ Fumarate + Ubiquinol-8 | cytosol | 1.3.99.1 | peg.352 | -
rxn00288: Succinate:(acceptor) oxidoreductase | FAD + Succinate ⇌ Fumarate + FADH2 | cytosol | 1.3.99.1 | peg.352 | -
rxn00336: Isocitrate glyoxylate-lyase | Isocitrate ⇌ Succinate + Glyoxalate | cytosol | 4.1.3.1 | GAP FILLING | -
rxn08971: NADH dehydrogenase (menaquinone-8 & 0 protons) | NADH + H+ + Menaquinone 8 → NAD + Menaquinol 8 | cytosol | 1.6.5.3 | peg.2379 | -
rxn10806: cytochrome oxidase bd (menaquinol-8: 2 protons) | 0.5 O2 [cytosol] + 2 H+ [cytosol] + Menaquinol 8 [cytosol] → H2O [cytosol] + 2 H+ [extracellular] + Menaquinone 8 [cytosol] | several | - | peg.2707 and peg.2930 | -
rxn08557: glycerol-3-phosphate dehydrogenase (menaquinone-8) | Glycerol-3-phosphate + Menaquinone 8 → Glycerone-phosphate + Menaquinol 8 | cytosol | 1.1.99.5 | peg.1285 | -
rxn08336: dihydroorotic acid (menaquinone-8) | S-Dihydroorotate + Menaquinone 8 → Orotate + Menaquinol 8 | cytosol | 1.3.3.1 | peg.1825 and peg.2934 | -
rxn01362: Orotidine-5'-phosphate:pyrophosphate phosphoribosyltransferase | PRPP + Orotate → PPi + Orotidylic acid | cytosol | 2.4.2.10 | peg.1823 | -
rxn00710: Orotidine-5'-phosphate carboxy-lyase | H+ + Orotidylic acid → CO2 + UMP | cytosol | 4.1.1.23 | peg.1824 | -
rxn08976: NADH dehydrogenase (demethylmenaquinone-8 & 0 protons) | NADH + H+ + 2-Demethylmenaquinone 8 → NAD + 2-Demethylmenaquinol 8 | cytosol | 1.6.5.3 | peg.2379 | -
rxn10094: S-adenosylmethione:2-demethylmenaquinone methyltransferase | S-Adenosyl-L-methionine + 2-Demethylmenaquinone 8 → S-Adenosyl-homocysteine + H+ + Menaquinone 8 | cytosol | - | peg.1922 | -
rxn11944: Methyltransferase | S-Adenosyl-homocysteine + H+ + 5-Methyltetrahydropteroyltri-L-glutamate ⇌ S-Adenosyl-L-methionine + Tetrahydropteroyltri-L-glutamate | cytosol | 2.1.1.- | peg.1673 | -
rxn00127: S-Adenosyl-L-methionine carboxy-lyase | S-Adenosyl-L-methionine + H+ → CO2 + S-Adenosylmethioninamine | cytosol | 4.1.1.50 | GAP FILLING | -
rxn01406: S-Adenosylmethioninamine:putrescine 3-aminopropyltransferase | Putrescine + S-Adenosylmethioninamine ⇌ H+ + 5-Methylthioadenosine + Spermidine | cytosol | 2.5.1.16 | GAP FILLING | -
rxn09114: Phosphatidylglycerol synthase (n-C18:1) | Glycerol-3-phosphate + CDP-1,2-dioctadec-11-enoylglycerol ⇌ CMP + Phosphatidylglycerophosphate dioctadec-11-enoyl | cytosol | 2.7.8.5 | peg.1388 | -
rxn08817: Lysophospholipase L2 (2-acylglycerophosphotidate, n-C12:0) | H2O + 2-dodecanoyl-sn-glycerol 3-phosphate ⇌ H+ + Glycerol-3-phosphate + ddca | cytosol | 3.1.1.5 | peg.1250 | -
rxn08556: glycerol-3-phosphate dehydrogenase (ubiquinone-8) | Glycerol-3-phosphate + Ubiquinone-8 → Glycerone-phosphate + Ubiquinol-8 | cytosol | 1.1.99.5 | peg.1285 | -
rxn09108: Phosphatidylglycerol synthase (n-C12:0) | Glycerol-3-phosphate + CDP-1,2-didodecanoylglycerol ⇌ CMP + Phosphatidylglycerophosphate didodecanoyl | cytosol | 2.7.8.5 | peg.1388 | -
rxn08798: Lysophospholipase L1 (2-acylglycerophosphotidate, n-C14:1) (periplasm) | H2O + 1-tetradec-7-enoyl-sn-glycerol 3-phosphate ⇌ H+ + Glycerol-3-phosphate + tetradecenoate | cytosol | 3.1.1.5 | peg.1250 | -
rxn08550: glycerol-3-phosphate acyltransferase (C16:1) | Glycerol-3-phosphate + Hexadecenoyl-ACP → ACP + 1-hexadec-9-enoyl-sn-glycerol 3-phosphate | cytosol | 2.3.1.15 | peg.1276 and peg.1801 | -
rxn08087: 1-hexadec-7-enoyl-sn-glycerol 3-phosphate O-acyltransferase (n-C16:1) | Hexadecenoyl-ACP + 1-hexadec-9-enoyl-sn-glycerol 3-phosphate → ACP + 1,2-dihexadec-9-enoyl-sn-glycerol 3-phosphate | cytosol | 2.3.1.51 | peg.1639 | -
rxn08310: CDP-diacylglycerol synthetase (n-C16:1) | CTP + 1,2-dihexadec-9-enoyl-sn-glycerol 3-phosphate ⇌ PPi + CDP-1,2-dihexadec-9-enoylglycerol | cytosol | 2.7.7.41 | peg.1308 | -
rxn08298: diacylglycerol kinase (n-C16:1) | ATP + 1,2-Diacyl-sn-glycerol dihexadec-9-enoyl ⇌ ADP + 1,2-dihexadec-9-enoyl-sn-glycerol 3-phosphate | cytosol | 2.7.1.107 | peg.1456 | -
rxn08821: Lysophospholipase L2 (2-acylglycerophosphotidate, n-C16:1) | H2O + 2-hexadec-9-enoyl-sn-glycerol 3-phosphate ⇌ H+ + Glycerol-3-phosphate + hexadecenoate | cytosol | 3.1.1.5 | peg.1250 | -
rxn10206: anteisoheptadecanoyl-glycerol-3-phosphate O-acyltransferase | Glycerol-3-phosphate + fa12coa → CoA + 1-anteisoheptadecanoyl-sn-glycerol 3-phosphate | cytosol | 2.3.1.15 | peg.1276 and peg.1801 | -
rxn08796: Lysophospholipase L1 (2-acylglycerophosphotidate, n-C12:0) (periplasm) | H2O + 1-dodecanoyl-sn-glycerol 3-phosphate ⇌ H+ + Glycerol-3-phosphate + ddca | cytosol | 3.1.1.5 | peg.1250 | -
rxn08802: Lysophospholipase L1 (2-acylglycerophosphotidate, n-C18:1) (periplasm) | H2O + 1-octadec-11-enoyl-sn-glycerol 3-phosphate ⇌ H+ + Glycerol-3-phosphate + octadecenoate | cytosol | 3.1.1.5 | peg.1250 | -
rxn09110: Phosphatidylglycerol synthase (n-C14:1) | Glycerol-3-phosphate + CDP-1,2-ditetradec-7-enoylglycerol ⇌ CMP + Phosphatidylglycerophosphate ditetradec-7-enoyl | cytosol | 2.7.8.5 | peg.1388 | -
rxn08552: glycerol-3-phosphate acyltransferase (C18:1) | Glycerol-3-phosphate + Octadecenoyl-ACP → ACP + 1-octadec-11-enoyl-sn-glycerol 3-phosphate | cytosol | 2.3.1.15 | peg.1276 and peg.1801 | -
rxn08089: 1-octadec-7-enoyl-sn-glycerol 3-phosphate O-acyltransferase (n-C18:1) | Octadecenoyl-ACP + 1-octadec-11-enoyl-sn-glycerol 3-phosphate → ACP + 1,2-dioctadec-11-enoyl-sn-glycerol 3-phosphate | cytosol | 2.3.1.51 | peg.1639 | -
rxn08312: CDP-diacylglycerol synthetase (n-C18:1) | CTP + 1,2-dioctadec-11-enoyl-sn-glycerol 3-phosphate ⇌ PPi + CDP-1,2-dioctadec-11-enoylglycerol | cytosol | 2.7.7.41 | peg.1308 | -
rxn08300: diacylglycerol kinase (n-C18:1) | ATP + 1,2-Diacyl-sn-glycerol dioctadec-11-enoyl ⇌ ADP + 1,2-dioctadec-11-enoyl-sn-glycerol 3-phosphate | cytosol | 2.7.1.107 | peg.1456 | -
rxn08822: Lysophospholipase L2 (2-acylglycerophosphotidate, n-C18:0) | H2O + 2-octadecanoyl-sn-glycerol 3-phosphate ⇌ H+ + Glycerol-3-phosphate + ocdca | cytosol | 3.1.1.5 | peg.1250 | -
rxn08549: glycerol-3-phosphate acyltransferase (C16:0) | Glycerol-3-phosphate + Palmitoyl-ACP → ACP + 1-hexadecanoyl-sn-glycerol 3-phosphate | cytosol | 2.3.1.15 | peg.1276 and peg.1801 | -
rxn08801: Lysophospholipase L1 (2-acylglycerophosphotidate, n-C18:0) (periplasm) | H2O + 1-octadecanoyl-sn-glycerol 3-phosphate ⇌ H+ + Glycerol-3-phosphate + ocdca | cytosol | 3.1.1.5 | peg.1250 | -
rxn10371: Lysophospholipase L2 (2-acylglycerophosphotidate, n-C18:0) | H2O + 2-octadecanoyl-sn-glycerol 3-phosphate ⇌ H+ + Glycerol-3-phosphate + ocdca_C18H35O2 | cytosol | 3.1.1.5 | peg.1250 | -
rxn08820: Lysophospholipase L2 (2-acylglycerophosphotidate, n-C16:0) | H2O + 2-hexadecanoyl-sn-glycerol 3-phosphate ⇌ H+ + Glycerol-3-phosphate + Palmitate | cytosol | 3.1.1.5 | peg.1250 | -
rxn08813: Lysophospholipase L1 (2-acylglycerophosphoglycerol, n-C16:0) (periplasm) | H2O + 1-Acyl-sn-glycero-3-phosphoglycerol hexadecanoyl ⇌ H+ + Palmitate + Glycerophosphoglycerol | cytosol | 3.1.1.5 | peg.1250 | -
rxn08848: Lysophospholipase L2 (2-acylglycerophosphoglycerol, n-C16:0) | H2O + 2-Acyl-sn-glycero-3-phosphoglycerol hexadecanoyl ⇌ H+ + Palmitate + Glycerophosphoglycerol | cytosol | 3.1.1.5 | peg.1250 | -
rxn08851: Lysophospholipase L2 (2-acylglycerophosphoglycerol, n-C18:1) | H2O + 2-Acyl-sn-glycero-3-phosphoglycerol octadec-11-enoyl ⇌ H+ + Glycerophosphoglycerol + octadecenoate | cytosol | 3.1.1.5 | peg.1250 | -
rxn08811: Lysophospholipase L1 (2-acylglycerophosphoglycerol, n-C14:0) (periplasm) | H2O + 1-Acyl-sn-glycero-3-phosphoglycerol tetradecanoyl ⇌ H+ + Glycerophosphoglycerol + Myristic acid | cytosol | 3.1.1.5 | peg.1250 | -
rxn10373: Lysophospholipase L2 (2-acylglycerophosphoglycerol, n-C18:0) | H2O + 2-Acyl-sn-glycero-3-phosphoglycerol octadecanoyl ⇌ H+ + Glycerophosphoglycerol + ocdca_C18H35O2 | cytosol | 3.1.1.5 | peg.1250 | -
rxn10370: Lysophospholipase L1 (2-acylglycerophosphoglycerol, n-C18:0) (periplasm) | H2O + 1-Acyl-sn-glycero-3-phosphoglycerol octadecanoyl ⇌ H+ + Glycerophosphoglycerol + ocdca_C18H35O2 | cytosol | 3.1.1.5 | peg.1250 | -
rxn08810: Lysophospholipase L1 (2-acylglycerophosphoglycerol, n-C12:0) (periplasm) | H2O + 1-Acyl-sn-glycero-3-phosphoglycerol dodecanoyl ⇌ H+ + ddca + Glycerophosphoglycerol | cytosol | 3.1.1.5 | peg.1250 | -
rxn08838: Lysophospholipase L2 (2-acylglycerophosphoethanolamine, n-C12:0) | H2O + 2-Acyl-sn-glycero-3-phosphoethanolamine dodecanoyl ⇌ H+ + Glycerophosphoethanolamine + ddca | cytosol | 3.1.1.5 | peg.1250 | -
rxn08807: Lysophospholipase L1 (2-acylglycerophosphoethanolamine, n-C16:1) (periplasm) | H2O + 1-Acyl-sn-glycero-3-phosphoethanolamine hexadec-9-enoyl ⇌ H+ + Glycerophosphoethanolamine + hexadecenoate | cytosol | 3.1.1.5 | peg.1250 | -
rxn08809: Lysophospholipase L1 (2-acylglycerophosphoethanolamine, n-C18:1) (periplasm) | H2O + L-2-Lysophosphatidylethanolamine ⇌ H+ + Glycerophosphoethanolamine + octadecenoate | cytosol | 3.1.1.5 | peg.1250 | -
rxn08844: Lysophospholipase L2 (2-acylglycerophosphoethanolamine, n-C18:1) | H2O + 2-Acyl-sn-glycero-3-phosphoethanolamine octadec-11-enoyl ⇌ H+ + Glycerophosphoethanolamine + octadecenoate | cytosol | 3.1.1.5 | peg.1250 | -
rxn08804: Lysophospholipase L1 (2-acylglycerophosphoethanolamine, n-C14:0) (periplasm) | H2O + 1-Acyl-sn-glycero-3-phosphoethanolamine tetradecanoyl ⇌ H+ + Glycerophosphoethanolamine + Myristic acid | cytosol | 3.1.1.5 | peg.1250 | -
rxn08839: Lysophospholipase L2 (2-acylglycerophosphoethanolamine, n-C14:0) | H2O + 2-Acyl-sn-glycero-3-phosphoethanolamine tetradecanoyl ⇌ H+ + Glycerophosphoethanolamine + Myristic acid | cytosol | 3.1.1.5 | peg.1250 | -
rxn08843: Lysophospholipase L2 (2-acylglycerophosphoethanolamine, n-C18:0) | H2O + 2-Acyl-sn-glycero-3-phosphoethanolamine (n-C18:0) ⇌ H+ + Glycerophosphoethanolamine + ocdca | cytosol | 3.1.1.5 | peg.1250 | -
rxn08805: Lysophospholipase L1 (2-acylglycerophosphoethanolamine, n-C14:1) (periplasm) | H2O + 1-Acyl-sn-glycero-3-phosphoethanolamine tetradec-7-enoyl ⇌ H+ + Glycerophosphoethanolamine + tetradecenoate | cytosol | 3.1.1.5 | peg.1250 | -
rxn08803: Lysophospholipase L1 (2-acylglycerophosphoethanolamine, n-C12:0) (periplasm) | H2O + 1-Acyl-sn-glycero-3-phosphoethanolamine dodecanoyl ⇌ H+ + Glycerophosphoethanolamine + ddca | cytosol | 3.1.1.5 | peg.1250 | -
rxn08840: Lysophospholipase L2 (2-acylglycerophosphoethanolamine, n-C14:1) | H2O + 2-Acyl-sn-glycero-3-phosphoethanolamine tetradec-7-enoyl ⇌ H+ + Glycerophosphoethanolamine + tetradecenoate | cytosol | 3.1.1.5 | peg.1250 | -
rxn08847: Lysophospholipase L2 (2-acylglycerophosphoglycerol, n-C14:1) | H2O + 2-Acyl-sn-glycero-3-phosphoglycerol tetradec-7-enoyl ⇌ H+ + Glycerophosphoglycerol + tetradecenoate | cytosol | 3.1.1.5 | peg.1250 | -
rxn08815: Lysophospholipase L1 (2-acylglycerophosphoglycerol, n-C18:0) (periplasm) | H2O + 1-Acyl-sn-glycero-3-phosphoglycerol octadecanoyl ⇌ H+ + ocdca + Glycerophosphoglycerol | cytosol | 3.1.1.5 | peg.1250 | -
rxn08850: Lysophospholipase L2 (2-acylglycerophosphoglycerol, n-C18:0) | H2O + 2-Acyl-sn-glycero-3-phosphoglycerol octadecanoyl ⇌ H+ + ocdca + Glycerophosphoglycerol | cytosol | 3.1.1.5 | peg.1250 | -
rxn08814: Lysophospholipase L1 (2-acylglycerophosphoglycerol, n-C16:1) (periplasm) | H2O + 1-Acyl-sn-glycero-3-phosphoglycerol hexadec-9-enoyl ⇌ H+ + Glycerophosphoglycerol + hexadecenoate | cytosol | 3.1.1.5 | peg.1250 | -
rxn08816: Lysophospholipase L1 (2-acylglycerophosphoglycerol, n-C18:1) (periplasm) | H2O + 1-Acyl-sn-glycero-3-phosphoglycerol octadec-11-enoyl ⇌ H+ + Glycerophosphoglycerol + octadecenoate | cytosol | 3.1.1.5 | peg.1250 | -
rxn08846: Lysophospholipase L2 (2-acylglycerophosphoglycerol, n-C14:0) | H2O + 2-Acyl-sn-glycero-3-phosphoglycerol tetradecanoyl ⇌ H+ + Glycerophosphoglycerol + Myristic acid | cytosol | 3.1.1.5 | peg.1250 | -
rxn08845: Lysophospholipase L2 (2-acylglycerophosphoglycerol, n-C12:0) | H2O + 2-Acyl-sn-glycero-3-phosphoglycerol dodecanoyl ⇌ H+ + ddca + Glycerophosphoglycerol | cytosol | 3.1.1.5 | peg.1250 | -
rxn08849: Lysophospholipase L2 (2-acylglycerophosphoglycerol, n-C16:1) | H2O + 2-Acyl-sn-glycero-3-phosphoglycerol hexadec-9-enoyl ⇌ H+ + Glycerophosphoglycerol + hexadecenoate | cytosol | 3.1.1.5 | peg.1250 | -
rxn08812: Lysophospholipase L1 (2-acylglycerophosphoglycerol, n-C14:1) (periplasm) | H2O + 1-Acyl-sn-glycero-3-phosphoglycerol tetradec-7-enoyl ⇌ H+ + Glycerophosphoglycerol + tetradecenoate | cytosol | 3.1.1.5 | peg.1250 | -
rxn08083: 1-tetradecanoyl-sn-glycerol 3-phosphate O-acyltransferase (n-C12:0) | Dodecanoyl-ACP + 1-dodecanoyl-sn-glycerol 3-phosphate → ACP + 1,2-didodecanoyl-sn-glycerol 3-phosphate | cytosol | 2.3.1.51 | peg.1639 | -
rxn08306: CDP-diacylglycerol synthetase (n-C12:0) | CTP + 1,2-didodecanoyl-sn-glycerol 3-phosphate ⇌ PPi + CDP-1,2-didodecanoylglycerol | cytosol | 2.7.7.41 | peg.1308 | -
rxn08294: diacylglycerol kinase (n-C12:0) | ATP + 1,2-Diacyl-sn-glycerol didodecanoyl ⇌ ADP + 1,2-didodecanoyl-sn-glycerol 3-phosphate | cytosol | 2.7.1.107 | peg.1456 | -
rxn05385: 5-methyl-3-oxo-hexanoyl-ACP:NADP+ oxidoreductase | NADPH + H+ + 5-methyl-3-oxo-hexanoyl-ACP ⇌ NADP + 5-methyl-3-hydroxy-hexanoyl-ACP | cytosol | 1.1.1.0 | peg.1799 | -
rxn05386: 5-methyl-3-hydroxy-hexanoyl-ACP hydro-lyase | 5-methyl-3-hydroxy-hexanoyl-ACP ⇌ H2O + 5-methyl-trans-hex-2-enoyl-ACP | cytosol | 4.2.1.0 | peg.2514 | -
rxn05387: 5-methyl-trans-hex-2-enoyl-ACP:NADP+ oxidoreductase (A-specific) | NADPH + H+ + 5-methyl-trans-hex-2-enoyl-ACP → NADP + 5-methyl-hexanoyl-ACP | cytosol | 1.3.1.0 | peg.1680 | -
rxn05388: 5-methyl-hexanoyl-ACP:malonyl-[acyl-carrier-protein] C-acyltransferase (decarboxylating) | H+ + Malonyl-acyl-carrierprotein- + 5-methyl-hexanoyl-ACP → CO2 + ACP + 7-methyl-3-oxo-octanoyl-ACP | cytosol | 2.3.1.0 | peg.2192 and peg.2193 | -
rxn05389: 7-methyl-3-oxo-octanoyl-ACP:NADP+ oxidoreductase | NADPH + H+ + 7-methyl-3-oxo-octanoyl-ACP ⇌ NADP + 7-methyl-3-hydroxy-octanoyl-ACP | cytosol | 1.1.1.0 | peg.1799 | -
rxn05390: 7-methyl-3-hydroxy-octanoyl-ACP hydro-lyase | 7-methyl-3-hydroxy-octanoyl-ACP ⇌ H2O + 7-methyl-trans-oct-2-enoyl-ACP | cytosol | 4.2.1.0 | peg.2514 | -
rxn05391: 7-methyl-trans-oct-2-enoyl-ACP:NADP+ oxidoreductase (A-specific) | NADPH + H+ + 7-methyl-trans-oct-2-enoyl-ACP → NADP + 7-methyl-octanoyl-ACP | cytosol | 1.3.1.0 | peg.1680 | -
rxn05392: 7-methyl-octanoyl-ACP:malonyl-[acyl-carrier-protein] C-acyltransferase (decarboxylating) | H+ + Malonyl-acyl-carrierprotein- + 7-methyl-octanoyl-ACP → CO2 + ACP + 9-methyl-3-oxo-decanoyl-ACP | cytosol | 2.3.1.0 | peg.2192 and peg.2193 | -
rxn05393: 9-methyl-3-oxo-decanoyl-ACP:NADP+ oxidoreductase | NADPH + H+ + 9-methyl-3-oxo-decanoyl-ACP ⇌ NADP + 9-methyl-3-hydroxy-decanoyl-ACP | cytosol | 1.1.1.0 | peg.1799 | -
rxn05394: 9-methyl-3-hydroxy-decanoyl-ACP hydro-lyase | 9-methyl-3-hydroxy-decanoyl-ACP ⇌ H2O + 9-methyl-trans-dec-2-enoyl-ACP | cytosol | 4.2.1.0 | peg.2514 | -
rxn05441: 9-methyl-trans-dec-2-enoyl-ACP:NAD+ oxidoreductase (A-specific) | NADH + H+ + 9-methyl-trans-dec-2-enoyl-ACP → NAD + 9-methyl-decanoyl-ACP | cytosol | 1.3.1.0 | peg.962 | -
rxn05396: 9-methyl-decanoyl-ACP:malonyl-[acyl-carrier-protein] C-acyltransferase (decarboxylating) | H+ + Malonyl-acyl-carrierprotein- + 9-methyl-decanoyl-ACP → CO2 + ACP + 11-methyl-3-oxo-dodecanoyl-ACP | cytosol | 2.3.1.0 | peg.2192 and peg.2193 | -
rxn05397: 11-methyl-3-oxo-dodecanoyl-ACP:NADP+ oxidoreductase | NADPH + H+ + 11-methyl-3-oxo-dodecanoyl-ACP ⇌ NADP + 11-methyl-3-hydroxy-dodecanoyl-ACP | cytosol | 1.1.1.0 | peg.1799 | -
rxn05398: 11-methyl-3-hydroxy-dodecanoyl-ACP hydro-lyase | 11-methyl-3-hydroxy-dodecanoyl-ACP ⇌ H2O + 11-methyl-trans-dodec-2-enoyl-ACP | cytosol | 4.2.1.0 | peg.2514 | -
rxn05442: 11-methyl-trans-dodec-2-enoyl-ACP:NAD+ oxidoreductase (A-specific) | NADH + H+ + 11-methyl-trans-dodec-2-enoyl-ACP → NAD + 11-methyl-dodecanoyl-ACP | cytosol | 1.3.1.0 | peg.962 | -
rxn05400: 11-methyl-dodecanoyl-ACP:malonyl-[acyl-carrier-protein] C-acyltransferase (decarboxylating) | H+ + Malonyl-acyl-carrierprotein- + 11-methyl-dodecanoyl-ACP → CO2 + ACP + 13-methyl-3-oxo-tetra-decanoyl-ACP | cytosol | 2.3.1.0 | peg.2192 and peg.2193 | -
rxn05401: 13-methyl-3-oxo-tetra-decanoyl-ACP:NADP+ oxidoreductase | NADPH + H+ + 13-methyl-3-oxo-tetra-decanoyl-ACP ⇌ NADP + 13-methyl-3-hydroxy-tetra-decanoyl-ACP | cytosol | 1.1.1.0 | peg.1799 | -
rxn05402: 13-methyl-3-hydroxy-tetra-decanoyl-ACP hydro-lyase | 13-methyl-3-hydroxy-tetra-decanoyl-ACP ⇌ H2O + 13-methyl-trans-tetra-dec-2-enoyl-ACP | cytosol | 4.2.1.0 | peg.2514 | -
rxn05403: 13-methyl-trans-tetra-dec-2-enoyl-ACP:NADP+ oxidoreductase (A-specific) | NADPH + H+ + 13-methyl-trans-tetra-dec-2-enoyl-ACP → NADP + 13-methyl-tetra-decanoyl-ACP | cytosol | 1.3.1.0 | peg.1680 | -
rxn05404: 13-methyl-tetra-decanoyl-ACP:malonyl-[acyl-carrier-protein] C-acyltransferase (decarboxylating) | H+ + Malonyl-acyl-carrierprotein- + 13-methyl-tetra-decanoyl-ACP → CO2 + ACP + 15-methyl-3-oxo-hexa-decanoyl-ACP | cytosol | 2.3.1.0 | peg.2192 and peg.2193 | -
rxn05405: 15-methyl-3-oxo-hexa-decanoyl-ACP:NADP+ oxidoreductase | NADPH + H+ + 15-methyl-3-oxo-hexa-decanoyl-ACP ⇌ NADP + 15-methyl-3-hydroxy-hexa-decanoyl-ACP | cytosol | 1.1.1.0 | peg.1799 | -
rxn05406: 15-methyl-3-hydroxy-hexa-decanoyl-ACP hydro-lyase | 15-methyl-3-hydroxy-hexa-decanoyl-ACP ⇌ H2O + 15-methyl-trans-hexa-dec-2-enoyl-ACP | cytosol | 4.2.1.0 | peg.2514 | -
rxn05444: 15-methyl-trans-hexa-dec-2-enoyl-ACP:NAD+ oxidoreductase (A-specific) | NADH + H+ + 15-methyl-trans-hexa-dec-2-enoyl-ACP → NAD + 15-methyl-hexa-decanoyl-ACP | cytosol | 1.3.1.0 | peg.962 | -
rxn05407: 15-methyl-trans-hexa-dec-2-enoyl-ACP:NADP+ oxidoreductase (A-specific) | NADPH + H+ + 15-methyl-trans-hexa-dec-2-enoyl-ACP → NADP + 15-methyl-hexa-decanoyl-ACP | cytosol | 1.3.1.0 | peg.1680 | -
rxn05443: 13-methyl-trans-tetra-dec-2-enoyl-ACP:NAD+ oxidoreductase (A-specific) | NADH + H+ + 13-methyl-trans-tetra-dec-2-enoyl-ACP → NAD + 13-methyl-tetra-decanoyl-ACP | cytosol | 1.3.1.0 | peg.962 | -
rxn05399: 11-methyl-trans-dodec-2-enoyl-ACP:NADP+ oxidoreductase (A-specific) | NADPH + H+ + 11-methyl-trans-dodec-2-enoyl-ACP → NADP + 11-methyl-dodecanoyl-ACP | cytosol | 1.3.1.0 | peg.1680 | -
rxn05395: 9-methyl-trans-dec-2-enoyl-ACP:NADP+ oxidoreductase (A-specific) | NADPH + H+ + 9-methyl-trans-dec-2-enoyl-ACP → NADP + 9-methyl-decanoyl-ACP | cytosol | 1.3.1.0 | peg.1680 | -
rxn05440: 7-methyl-trans-oct-2-enoyl-ACP:NAD+ oxidoreductase (A-specific) | NADH + H+ + 7-methyl-trans-oct-2-enoyl-ACP → NAD + 7-methyl-octanoyl-ACP | cytosol | 1.3.1.0 | peg.962 | -
rxn05439: 5-methyl-trans-hex-2-enoyl-ACP:NAD+ oxidoreductase (A-specific) | NADH + H+ + 5-methyl-trans-hex-2-enoyl-ACP → NAD + 5-methyl-hexanoyl-ACP | cytosol | 1.3.1.0 | peg.962 | -
rxn05360: 4-methyl-3-oxo-hexanoyl-ACP:NADP+ oxidoreductase | NADPH + H+ + 4-methyl-3-oxo-hexanoyl-ACP ⇌ NADP + 4-methyl-3-hydroxy-hexanoyl-ACP | cytosol | 1.1.1.0 | peg.1799 | -
rxn05361: 4-methyl-3-hydroxy-hexanoyl-ACP hydro-lyase | 4-methyl-3-hydroxy-hexanoyl-ACP ⇌ H2O + 4-methyl-trans-hex-2-enoyl-ACP | cytosol | 4.2.1.0 | peg.2514 | -
rxn05362: 4-methyl-trans-hex-2-enoyl-ACP:NADP+ oxidoreductase (A-specific) | NADPH + H+ + 4-methyl-trans-hex-2-enoyl-ACP → NADP + 4-methyl-hexanoyl-ACP | cytosol | 1.3.1.0 | peg.1680 | -
rxn05363: 4-methyl-hexanoyl-ACP:malonyl-[acyl-carrier-protein] C-acyltransferase (decarboxylating) | H+ + Malonyl-acyl-carrierprotein- + 4-methyl-hexanoyl-ACP → CO2 + ACP + 6-methyl-3-oxo-octanoyl-ACP | cytosol | 2.3.1.0 | peg.2192 and peg.2193 | -
rxn05364: 6-methyl-3-oxo-octanoyl-ACP:NADP+ oxidoreductase | NADPH + H+ + 6-methyl-3-oxo-octanoyl-ACP ⇌ NADP + 6-methyl-3-hydroxy-octanoyl-ACP | cytosol | 1.1.1.0 | peg.1799 | -
rxn05365: 6-methyl-3-hydroxy-octanoyl-ACP hydro-lyase | 6-methyl-3-hydroxy-octanoyl-ACP ⇌ H2O + 6-methyl-trans-oct-2-enoyl-ACP | cytosol | 4.2.1.0 | peg.2514 | -
rxn05366: 6-methyl-trans-oct-2-enoyl-ACP:NADP+ oxidoreductase (A-specific) | NADPH + H+ + 6-methyl-trans-oct-2-enoyl-ACP → NADP + 6-methyl-octanoyl-ACP | cytosol | 1.3.1.0 | peg.1680 | -
rxn05367: 6-methyl-octanoyl-ACP:malonyl-[acyl-carrier-protein] C-acyltransferase (decarboxylating) | H+ + Malonyl-acyl-carrierprotein- + 6-methyl-octanoyl-ACP → CO2 + ACP + 8-methyl-3-oxo-decanoyl-ACP | cytosol | 2.3.1.0 | peg.2192 and peg.2193 | -
rxn05368: 8-methyl-3-oxo-decanoyl-ACP:NADP+ oxidoreductase | NADPH + H+ + 8-methyl-3-oxo-decanoyl-ACP ⇌ NADP + 8-methyl-3-hydroxy-decanoyl-ACP | cytosol | 1.1.1.0 | peg.1799 | -
rxn05369: 8-methyl-3-hydroxy-decanoyl-ACP hydro-lyase | 8-methyl-3-hydroxy-decanoyl-ACP ⇌ H2O + 8-methyl-trans-dec-2-enoyl-ACP | cytosol | 4.2.1.0 | peg.2514 | -
rxn05370: 8-methyl-trans-dec-2-enoyl-ACP:NADP+ oxidoreductase (A-specific) | NADPH + H+ + 8-methyl-trans-dec-2-enoyl-ACP → NADP + 8-methyl-decanoyl-ACP | cytosol | 1.3.1.0 | peg.1680 | -
rxn05371: 8-methyl-decanoyl-ACP:malonyl-[acyl-carrier-protein] C-acyltransferase (decarboxylating) | H+ + Malonyl-acyl-carrierprotein- + 8-methyl-decanoyl-ACP → CO2 + ACP + 10-methyl-3-oxo-dodecanoyl-ACP | cytosol | 2.3.1.0 | peg.2192 and peg.2193 | -
rxn05372: 10-methyl-3-oxo-dodecanoyl-ACP:NADP+ oxidoreductase | NADPH + H+ + 10-methyl-3-oxo-dodecanoyl-ACP ⇌ NADP + 10-methyl-3-hydroxy-dodecanoyl-ACP | cytosol | 1.1.1.0 | peg.1799 | -
rxn05373: 10-methyl-3-hydroxy-dodecanoyl-ACP hydro-lyase | 10-methyl-3-hydroxy-dodecanoyl-ACP ⇌ H2O + 10-methyl-trans-dodec-2-enoyl-ACP | cytosol | 4.2.1.0 | peg.2514 | -
rxn05436: 10-methyl-trans-dodec-2-enoyl-ACP:NAD+ oxidoreductase (A-specific) | NADH + H+ + 10-methyl-trans-dodec-2-enoyl-ACP → NAD + 10-methyl-dodecanoyl-ACP | cytosol | 1.3.1.0 | peg.962 | -
rxn05375: 10-methyl-dodecanoyl-ACP:malonyl-[acyl-carrier-protein] C-acyltransferase (decarboxylating) | H+ + Malonyl-acyl-carrierprotein- + 10-methyl-dodecanoyl-ACP → CO2 + ACP + 12-methyl-3-oxo-tetra-decanoyl-ACP | cytosol | 2.3.1.0 | peg.2192 and peg.2193 | -
rxn05376: 12-methyl-3-oxo-tetra-decanoyl-ACP:NADP+ oxidoreductase | NADPH + H+ + 12-methyl-3-oxo-tetra-decanoyl-ACP ⇌ NADP + 12-methyl-3-hydroxy-tetra-decanoyl-ACP | cytosol | 1.1.1.0 | peg.1799 | -
rxn05377: 12-methyl-3-hydroxy-tetra-decanoyl-ACP hydro-lyase | 12-methyl-3-hydroxy-tetra-decanoyl-ACP ⇌ H2O + 12-methyl-trans-tetra-dec-2-enoyl-ACP | cytosol | 4.2.1.0 | peg.2514 | -
rxn05378: 12-methyl-trans-tetra-dec-2-enoyl-ACP:NADP+ oxidoreductase (A-specific) | NADPH + H+ + 12-methyl-trans-tetra-dec-2-enoyl-ACP → NADP + 12-methyl-tetra-decanoyl-ACP | cytosol | 1.3.1.0 | peg.1680 | -
rxn05379: 12-methyl-tetra-decanoyl-ACP:malonyl-[acyl-carrier-protein] C-acyltransferase (decarboxylating) | H+ + Malonyl-acyl-carrierprotein- + 12-methyl-tetra-decanoyl-ACP → CO2 + ACP + 14-methyl-3-oxo-hexa-decanoyl-ACP | cytosol | 2.3.1.0 | peg.2192 and peg.2193 | -
rxn05380: 14-methyl-3-oxo-hexa-decanoyl-ACP:NADP+ oxidoreductase | NADPH + H+ + 14-methyl-3-oxo-hexa-decanoyl-ACP ⇌ NADP + 14-methyl-3-hydroxy-hexa-decanoyl-ACP | cytosol | 1.1.1.0 | peg.1799 | -
rxn05381: 14-methyl-3-hydroxy-hexa-decanoyl-ACP hydro-lyase | 14-methyl-3-hydroxy-hexa-decanoyl-ACP ⇌ H2O + 14-methyl-trans-hexa-dec-2-enoyl-ACP | cytosol | 4.2.1.0 | peg.2514 | -
rxn05438: 14-methyl-trans-hexa-dec-2-enoyl-ACP:NAD+ oxidoreductase (A-specific) | NADH + H+ + 14-methyl-trans-hexa-dec-2-enoyl-ACP → NAD + 14-methyl-hexa-decanoyl-ACP | cytosol | 1.3.1.0 | peg.962 | -
rxn05382: 14-methyl-trans-hexa-dec-2-enoyl-ACP:NADP+ oxidoreductase (A-specific) | NADPH + H+ + 14-methyl-trans-hexa-dec-2-enoyl-ACP → NADP + 14-methyl-hexa-decanoyl-ACP | cytosol | 1.3.1.0 | peg.1680 | -
rxn05437: 12-methyl-trans-tetra-dec-2-enoyl-ACP:NAD+ oxidoreductase (A-specific) | NADH + H+ + 12-methyl-trans-tetra-dec-2-enoyl-ACP → NAD + 12-methyl-tetra-decanoyl-ACP | cytosol | 1.3.1.0 | peg.962 | -
rxn05374: 10-methyl-trans-dodec-2-enoyl-ACP:NADP+ oxidoreductase (A-specific) | NADPH + H+ + 10-methyl-trans-dodec-2-enoyl-ACP → NADP + 10-methyl-dodecanoyl-ACP | cytosol | 1.3.1.0 | peg.1680 | -
rxn05435: 8-methyl-trans-dec-2-enoyl-ACP:NAD+ oxidoreductase (A-specific) | NADH + H+ + 8-methyl-trans-dec-2-enoyl-ACP → NAD + 8-methyl-decanoyl-ACP | cytosol | 1.3.1.0 | peg.962 | -
rxn05434: 6-methyl-trans-oct-2-enoyl-ACP:NAD+ oxidoreductase (A-specific) | NADH + H+ + 6-methyl-trans-oct-2-enoyl-ACP → NAD + 6-methyl-octanoyl-ACP | cytosol | 1.3.1.0 | peg.962 | -
rxn05433: 4-methyl-trans-hex-2-enoyl-ACP:NAD+ oxidoreductase (A-specific) | NADH + H+ + 4-methyl-trans-hex-2-enoyl-ACP → NAD + 4-methyl-hexanoyl-ACP | cytosol | 1.3.1.0 | peg.962 | -
rxn05410: 4-methyl-3-oxo-pentanoyl-ACP:NADP+ oxidoreductase | NADPH + H+ + 4-methyl-3-oxo-pentanoyl-ACP ⇌ NADP + 4-methyl-3-hydroxy-pentanoyl-ACP | cytosol | 1.1.1.0 | peg.1799 | -
rxn05411: 4-methyl-3-hydroxy-pentanoyl-ACP hydro-lyase | 4-methyl-3-hydroxy-pentanoyl-ACP ⇌ H2O + 4-methyl-trans-pent-2-enoyl-ACP | cytosol | 4.2.1.0 | peg.2514 | -
rxn05412: 4-methyl-trans-pent-2-enoyl-ACP:NADP+ oxidoreductase (A-specific) | NADPH + H+ + 4-methyl-trans-pent-2-enoyl-ACP → NADP + 4-methyl-pentanoyl-ACP | cytosol | 1.3.1.0 | peg.1680 | -
rxn05413: 4-methyl-pentanoyl-ACP:malonyl-[acyl-carrier-protein] C-acyltransferase (decarboxylating) | H+ + Malonyl-acyl-carrierprotein- + 4-methyl-pentanoyl-ACP → CO2 + ACP + 6-methyl-3-oxo-heptanoyl-ACP | cytosol | 2.3.1.0 | peg.2192 and peg.2193 | -
rxn05414: 6-methyl-3-oxo-heptanoyl-ACP:NADP+ oxidoreductase | NADPH + H+ + 6-methyl-3-oxo-heptanoyl-ACP ⇌ NADP + 6-methyl-3-hydroxy-heptanoyl-ACP | cytosol | 1.1.1.0 | peg.1799 | -
rxn05415: 6-methyl-3-hydroxy-heptanoyl-ACP hydro-lyase | 6-methyl-3-hydroxy-heptanoyl-ACP ⇌ H2O + 6-methyl-trans-hept-2-enoyl-ACP | cytosol | 4.2.1.0 | peg.2514 | -
rxn05446: 6-methyl-trans-hept-2-enoyl-ACP:NAD+ oxidoreductase (A-specific) | NADH + H+ + 6-methyl-trans-hept-2-enoyl-ACP → NAD + 6-methyl-heptanoyl-ACP | cytosol | 1.3.1.0 | peg.962 | -
rxn05417: 6-methyl-heptanoyl-ACP:malonyl-[acyl-carrier-protein] C-acyltransferase (decarboxylating) | H+ + Malonyl-acyl-carrierprotein- + 6-methyl-heptanoyl-ACP → CO2 + ACP + 8-methyl-3-oxo-nonanoyl-ACP | cytosol | 2.3.1.0 | peg.2192 and peg.2193 | -
rxn05418: 8-methyl-3-oxo-nonanoyl-ACP:NADP+ oxidoreductase | NADPH + H+ + 8-methyl-3-oxo-nonanoyl-ACP ⇌ NADP + 8-methyl-3-hydroxy-nonanoyl-ACP | cytosol | 1.1.1.0 | peg.1799 | -
rxn05419: 8-methyl-3-hydroxy-nonanoyl-ACP hydro-lyase | 8-methyl-3-hydroxy-nonanoyl-ACP ⇌ H2O + 8-methyl-trans-non-2-enoyl-ACP | cytosol | 4.2.1.0 | peg.2514 | -
rxn05447: 8-methyl-trans-non-2-enoyl-ACP:NAD+ oxidoreductase (A-specific) | NADH + H+ + 8-methyl-trans-non-2-enoyl-ACP → NAD + 8-methyl-nonanoyl-ACP | cytosol | 1.3.1.0 | peg.962 | -
rxn05421: 8-methyl-nonanoyl-ACP:malonyl-[acyl-carrier-protein] C-acyltransferase (decarboxylating) | H+ + Malonyl-acyl-carrierprotein- + 8-methyl-nonanoyl-ACP → CO2 + ACP + 10-methyl-3-oxo-undecanoyl-ACP | cytosol | 2.3.1.0 | peg.2192 and peg.2193 | -
rxn05422: 10-methyl-3-oxo-undecanoyl-ACP:NADP+ oxidoreductase | NADPH + H+ + 10-methyl-3-oxo-undecanoyl-ACP ⇌ NADP + 10-methyl-3-hydroxy-undecanoyl-ACP | cytosol | 1.1.1.0 | peg.1799 | -
rxn05423: 10-methyl-3-hydroxy-undecanoyl-ACP hydro-lyase | 10-methyl-3-hydroxy-undecanoyl-ACP ⇌ H2O + 10-methyl-trans-undec-2-enoyl-ACP | cytosol | 4.2.1.0 | peg.2514 | -
rxn05448: 10-methyl-trans-undec-2-enoyl-ACP:NAD+ oxidoreductase (A-specific) | NADH + H+ + 10-methyl-trans-undec-2-enoyl-ACP → NAD + 10-methyl-undecanoyl-ACP | cytosol | 1.3.1.0 | peg.962 | -
rxn05425: 10-methyl-undecanoyl-ACP:malonyl-[acyl-carrier-protein] C-acyltransferase (decarboxylating) | H+ + Malonyl-acyl-carrierprotein- + 10-methyl-undecanoyl-ACP → CO2 + ACP + 12-methyl-3-oxo-tridecanoyl-ACP | cytosol | 2.3.1.0 | peg.2192 and peg.2193 | -
rxn05426: 12-methyl-3-oxo-tridecanoyl-ACP:NADP+ oxidoreductase | NADPH + H+ + 12-methyl-3-oxo-tridecanoyl-ACP ⇌ NADP + 12-methyl-3-hydroxy-tridecanoyl-ACP | cytosol | 1.1.1.0 | peg.1799 | -
rxn05427: 12-methyl-3-hydroxy-tridecanoyl-ACP hydro-lyase | 12-methyl-3-hydroxy-tridecanoyl-ACP ⇌ H2O + 12-methyl-trans-tridec-2-enoyl-ACP | cytosol | 4.2.1.0 | peg.2514 | -
rxn05428: 12-methyl-trans-tridec-2-enoyl-ACP:NADP+ oxidoreductase (A-specific) | NADPH + H+ + 12-methyl-trans-tridec-2-enoyl-ACP → NADP + 12-methyl-tridecanoyl-ACP | cytosol | 1.3.1.0 | peg.1680 | -
rxn05429: 12-methyl-tridecanoyl-ACP:malonyl-[acyl-carrier-protein] C-acyltransferase (decarboxylating) | H+ + Malonyl-acyl-carrierprotein- + 12-methyl-tridecanoyl-ACP → CO2 + ACP + 14-methyl-3-oxo-pentadecanoyl-ACP | cytosol | 2.3.1.0 | peg.2192 and peg.2193 | -
rxn05430: 14-methyl-3-oxo-pentadecanoyl-ACP:NADP+ oxidoreductase | NADPH + H+ + 14-methyl-3-oxo-pentadecanoyl-ACP ⇌ NADP + 14-methyl-3-hydroxy-pentadecanoyl-ACP | cytosol | 1.1.1.0 | peg.1799 | -
rxn05431: 14-methyl-3-hydroxy-pentadecanoyl-ACP hydro-lyase | 14-methyl-3-hydroxy-pentadecanoyl-ACP ⇌ H2O + 14-methyl-trans-pentadec-2-enoyl-ACP | cytosol | 4.2.1.0 | peg.2514 | -
rxn05450: 14-methyl-trans-pentadec-2-enoyl-ACP:NAD+ oxidoreductase (A-specific) | NADH + H+ + 14-methyl-trans-pentadec-2-enoyl-ACP → NAD + 14-methyl-pentadecanoyl-ACP | cytosol | 1.3.1.0 | peg.962 | -
rxn05432: 14-methyl-trans-pentadec-2-enoyl-ACP:NADP+ oxidoreductase (A-specific) | NADPH + H+ + 14-methyl-trans-pentadec-2-enoyl-ACP → NADP + 14-methyl-pentadecanoyl-ACP | cytosol | 1.3.1.0 | peg.1680 | -
rxn05449: 12-methyl-trans-tridec-2-enoyl-ACP:NAD+ oxidoreductase (A-specific) | NADH + H+ + 12-methyl-trans-tridec-2-enoyl-ACP → NAD + 12-methyl-tridecanoyl-ACP | cytosol | 1.3.1.0 | peg.962 | -
rxn05424: 10-methyl-trans-undec-2-enoyl-ACP:NADP+ oxidoreductase (A-specific) | NADPH + H+ + 10-methyl-trans-undec-2-enoyl-ACP → NADP + 10-methyl-undecanoyl-ACP | cytosol | 1.3.1.0 | peg.1680 | -